A KEGG organism pathway
Organism: Alicycliphilus denitrificans K601 (Prokaryotes > Bacteria > Betaproteobacteria > Alicycliphilus)
The steps and any description are KEGG's general ones. This genome's genes are matched to them by orthology.
Only part of this genome's gene assignments is listed here.

[Reaction sequence 1]
Step 1: L-Aspartate => Iminoaspartate. L-Aspartate + Oxygen <=> Iminoaspartate + Hydrogen peroxide (R00481, EC 1.4.3.16). Catalysed by L-aspartate oxidase: Alide2_1015.
Step 2: Iminoaspartate => Quinolinate. Quinolinate + 2 H2O + Orthophosphate <=> Iminoaspartate + Glycerone phosphate (R04292, EC 2.5.1.72). Catalysed by quinolinate synthase: Alide2_1012.
Step 3: Quinolinate => Nicotinate D-ribonucleotide. Nicotinate D-ribonucleotide + Diphosphate + CO2 <=> Quinolinate + 5-Phospho-alpha-D-ribose 1-diphosphate (R03348, EC 2.4.2.19). Catalysed by nicotinate-nucleotide pyrophosphorylase (carboxylating): Alide2_1011.
Step 4: Nicotinate D-ribonucleotide <=> Deamino-NAD+. ATP + Nicotinate D-ribonucleotide <=> Diphosphate + Deamino-NAD+ (R03005, EC 2.7.7.1). Catalysed by bifunctional NMN adenylyltransferase/nudix hydrolase: Alide2_0776.
Step 5: Deamino-NAD+ => NAD+. ATP + Deamino-NAD+ + L-Glutamine + H2O <=> AMP + Diphosphate + NAD+ + L-Glutamate (R00257, EC 6.3.5.1). Catalysed by NAD+ synthase (glutamine-hydrolysing): Alide2_3139.

[Further reactions]
* Maleic acid <=> Fumarate (R01087, EC 5.2.1.1). Catalysed by maleate isomerase: Alide2_2612.
* Succinate semialdehyde => Succinate. Succinate semialdehyde + NAD+ + H2O <=> Succinate + NADH + H+ (R00713, EC 1.2.1.16). Catalysed by succinate-semialdehyde dehydrogenase / glutarate-semialdehyde dehydrogenase: Alide2_1705, Alide2_3777.
* Succinate semialdehyde => Succinate. Succinate semialdehyde + NADP+ + H2O <=> Succinate + NADPH + H+ (R00714, EC 1.2.1.16, 1.2.1.79). Catalysed by succinate-semialdehyde dehydrogenase / glutarate-semialdehyde dehydrogenase: Alide2_1705, Alide2_3777.
* Nicotinate D-ribonucleotide <=> Nicotinate. Nicotinate D-ribonucleotide + Diphosphate + ADP + Orthophosphate <=> Nicotinate + 5-Phospho-alpha-D-ribose 1-diphosphate + ATP + H2O + H+ (R01724, EC 6.3.4.21). Catalysed by nicotinate phosphoribosyltransferase: Alide2_3274.
* Nicotinate D-ribonucleotide => Nicotinate D-ribonucleoside. Nicotinate D-ribonucleotide + H2O <=> Nicotinate D-ribonucleoside + Orthophosphate (R03346, EC 3.1.3.5). Catalysed by 5'-nucleotidase: Alide2_0743; 5'/3'-nucleotidase: Alide2_1401.
* Nicotinamide D-ribonucleotide <=> NAD+. ATP + Nicotinamide D-ribonucleotide <=> Diphosphate + NAD+ (R00137, EC 2.7.7.1). Catalysed by bifunctional NMN adenylyltransferase/nudix hydrolase: Alide2_0776.
* NAD+ => NADP+. ATP + NAD+ <=> ADP + NADP+ (R00104, EC 2.7.1.23). Catalysed by NAD+ kinase: Alide2_0954.
* NAD+ => Nicotinamide. NAD+ + Histone N6-acetyl-L-lysine + H2O <=> Nicotinamide + Histone-L-lysine + O-Acetyl-ADP-ribose + H+ (R10633, EC 2.3.1.286). Catalysed by NAD-dependent protein deacetylase/lipoamidase: Alide2_2848.
* NAD+ => Nicotinamide. NAD+ + Protein N6-acetyl-L-lysine + H2O <=> Nicotinamide + Protein lysine + O-Acetyl-ADP-ribose + H+ (R10634, EC 2.3.1.286). Catalysed by NAD-dependent protein deacetylase/lipoamidase: Alide2_2848.
* NAD+ <=> NADP+. NADPH + NAD+ + H+ <=> NADP+ + NADH + H+ (R13176, EC 7.1.1.1). Catalysed by proton-translocating NAD(P)+ transhydrogenase subunit alpha: Alide2_4497; proton-translocating NAD(P)+ transhydrogenase subunit beta: Alide2_4496.
* Nicotinamide D-ribonucleotide => Nicotinate D-ribonucleotide. Nicotinamide D-ribonucleotide + H2O <=> Nicotinate D-ribonucleotide + Ammonia (R02322, EC 3.5.1.42). Catalysed by nicotinamide-nucleotide amidase: Alide2_4423.
* Nicotinamide D-ribonucleotide => Nicotinamide-beta-riboside. Nicotinamide D-ribonucleotide + H2O <=> Nicotinamide-beta-riboside + Orthophosphate (R02323, EC 3.1.3.5). Catalysed by 5'-nucleotidase: Alide2_0743; 5'/3'-nucleotidase: Alide2_1401.

Name of this pathway: Nicotinate and nicotinamide metabolism - Alicycliphilus denitrificans K601
KEGG pathway adk00760
Class: Metabolism > Metabolism of cofactors and vitamins
